One subsystem of NCI_H322M_Zielinski_2017_core (PhysiCelldFBA/dfba_sbml_models), a genome-scale metabolic model of Homo sapiens: 21 reactions and 22 genes.
The model file names no subsystems; reactions are grouped by the subsystem or pathway that their identifiers have in BiGG, VMH, KEGG or MetaCyc, so a group may be only a fragment of its pathway.

1. isoleucine transaminase, EC 2.6.1.42
   2-Oxoglutarate + L-Isoleucine ⇌ (S)-3-Methyl-2-oxopentanoate + L-Glutamate  (cytosol)
   Genes: BCAT1

2. leucine transaminase, EC 2.6.1.42, 2.6.1.6, 2.6.1.67
   2-Oxoglutarate + L-Leucine ⇌ 4-Methyl-2-oxopentanoate + L-Glutamate  (cytosol)
   Genes: BCAT1

3. valine transaminase, EC 2.6.1.42, 2.6.1.6
   2-Oxoglutarate + L-Valine ⇌ 3-Methyl-2-oxobutanoate + L-Glutamate  (cytosol)
   Genes: BCAT1

4. 2-oxoisovalerate dehydrogenase (acylating; 4-methyl-2-oxopentaoate), mitochondrial, EC 1.2.1, 1.2.1.25
   4-Methyl-2-oxopentanoate + CoA + NAD+ → CO2 + Isovaleryl-CoA + NADH  (mitochondrion)
   Genes: (BCKDHA and BCKDHB and DBT and DLD) or (BCKDHA and BCKDHB and DBT and DLD)

5. acyl-CoA dehydrogenase (isovaleryl-CoA), mitochondrial, EC 1.3.8.4, 1.3.8.7, 1.3.99.10
   FAD + Isovaleryl-CoA → 3-Methylbut-2-enoyl-CoA + FADH2  (mitochondrion)
   Genes: IVD

6. methylcrotonoyl-CoA carboxylase, mitochondrial, EC 6.4.1.4
   3-Methylbut-2-enoyl-CoA + ATP + Bicarbonate ⇌ 3-Methylglutaconyl-CoA + ADP + H+ + Phosphate  (mitochondrion)
   Genes: MCCC1 and MCCC2

7. methylglutaconyl-CoA hydratase (reversible), mitochondrial, EC 4.2.1.18
   3-Methylglutaconyl-CoA + H2O ⇌ Hydroxymethylglutaryl-CoA  (mitochondrion)
   Genes: AUH

8. 2-oxoisovalerate dehydrogenase (acylating; 3-methyl-2-oxobutanoate), mitochondrial, EC 1.2.1.25
   3-Methyl-2-oxobutanoate + CoA + NAD+ → CO2 + Isobutyryl-CoA + NADH  (mitochondrion)
   Genes: (BCKDHA and BCKDHB and DBT and DLD) or (BCKDHA and BCKDHB and DBT and DLD)

9. acyl-CoA dehydrogenase (isobutyryl-CoA), mitochondrial, EC 1.3.8, 1.3.99.3
   FAD + Isobutyryl-CoA → 2-Methylprop-2-enoyl-CoA + FADH2  (mitochondrion)
   Genes: ACADM or ACAD8

10. 3-hydroxyacyl-CoA dehydratase (3-hydroxyisobutyryl-CoA) (mitochondria), EC 4.2.1.17
   2-Methylprop-2-enoyl-CoA + H2O ⇌ (S)-3-Hydroxyisobutyryl-CoA  (mitochondrion)
   Genes: ECHS1 or (HADHA and HADHB)

11. 3-hydroxyisobutyryl-CoA hydrolase, mitochondrial, EC 3.1.2.4
   (S)-3-Hydroxyisobutyryl-CoA + H2O → 3-Hydroxy-2-methylpropanoate + CoA + H+  (mitochondrion)

12. 3-hydroxyisobutyrate dehydrogenase, mitochondrial, EC 1.1.1.31
   3-Hydroxy-2-methylpropanoate + NAD+ ⇌ 2-Methyl-3-oxopropanoate + H+ + NADH  (mitochondrion)
   Genes: HIBADH

13. malonate-semialdehyde dehydrogenase (acetylating), mitochondrial, EC 1.2.1.18
   2-Methyl-3-oxopropanoate + CoA + NAD+ → H+ + (R)-Methylmalonyl-CoA + NADH  (mitochondrion)

14. methylmalonyl-CoA epimerase/racemase, EC 5.1.99.1
   (R)-Methylmalonyl-CoA ⇌ (S)-Methylmalonyl-CoA  (mitochondrion)
   Genes: MCEE

15. methylmalonyl-CoA mutase, EC 5.4.99.2
   (R)-Methylmalonyl-CoA ⇌ Succinyl-CoA  (mitochondrion)
   Genes: MMUT

16. 2-oxoisovalerate dehydrogenase (acylating; 3-methyl-2-oxopentanoate), mitochondrial, EC 1.2.1, 1.2.1.25
   (S)-3-Methyl-2-oxopentanoate + CoA + NAD+ → 2-Methylbutanoyl-CoA + CO2 + NADH  (mitochondrion)
   Genes: (BCKDHA and BCKDHB and DBT and DLD) or (BCKDHA and BCKDHB and DBT and DLD)

17. acyl-CoA dehydrogenase (2-methylbutanoyl-CoA), mitochondrial, EC 1.3.99.3
   2-Methylbutanoyl-CoA + FAD → trans-2-Methylbut-2-enoyl-CoA + FADH2  (mitochondrion)
   Genes: ACADSB or ACADM

18. 2-Methylprop-2-enoyl-CoA (2-Methylbut-2-enoyl-CoA), mitochondrial, EC 4.2.1.17
   trans-2-Methylbut-2-enoyl-CoA + H2O ⇌ (S)-3-Hydroxy-2-methylbutyryl-CoA  (mitochondrion)
   Genes: ECHS1 or (HADHA and HADHB)

19. 3-hydroxyacyl-CoA dehydrogenase (2-Methylacetoacetyl-CoA), mitochondrial, EC 1.1.1.178, 1.1.1.35
   (S)-3-Hydroxy-2-methylbutyryl-CoA + NAD+ ⇌ 2-Methyl-3-acetoacetyl-CoA + H+ + NADH  (mitochondrion)
   Genes: HSD17B10

20. acetyl-CoA C-acetyltransferase, mitochondrial, EC 2.3.1.16, 2.3.1.9
   2-Methyl-3-acetoacetyl-CoA + CoA ⇌ Acetyl-CoA + Propanoyl-CoA  (mitochondrion)
   Genes: ACAT1

21. Propionyl-CoA carboxylase, mitochondrial, EC 6.4.1.3
   ATP + Bicarbonate + Propanoyl-CoA → ADP + H+ + (S)-Methylmalonyl-CoA + Phosphate  (mitochondrion)
   Genes: PCCA and PCCB

Genes: ACAT1, ACADSB, ACADM, IVD, ACAD8, ECHS1, HADHA, HADHB, HSD17B10, HIBADH, BCAT1, MCCC1, MCCC2, AUH, MCEE, MMUT, BCKDHA, BCKDHB, DBT, DLD, PCCA, PCCB

Subsystem: Valine, leucine, and isoleucine metabolism